akk_GCF_023516715.1 (Zhangjyfree/fast-mic-manuscript): CDP-6-deoxy-D-gulose biosynthesis
Organism: an organism or community that the file does not name
5 reactions and 1 gene.

1. alpha-D-Glucose 1-phosphate 1,6-phosphomutase, EC 5.4.2.2
   Glucose-1-phosphate ⇌ D-glucose-6-phosphate  (cytosol)
   Genes: NZ_JAMGSI010000001_1_1512

2. D-Ribose 1,5-phosphomutase, EC 5.4.2.2
   Ribose 1-phosphate ⇌ ribose-5-phosphate  (cytosol)
   Genes: NZ_JAMGSI010000001_1_1512

3. alpha-D-Hexose 1-phosphate 1,6-phosphomutase, EC 5.4.2.2
   alpha-D-Hexose 1-phosphate ⇌ alpha-D-Hexose 6-phosphate  (cytosol)
   Genes: NZ_JAMGSI010000001_1_1512

4. alpha-D-glucose 1,6-phosphomutase, EC 5.4.2.2
   Glucose-1-phosphate ⇌ beta-D-Glucose 6-phosphate  (cytosol)
   Genes: NZ_JAMGSI010000001_1_1512

5. D-Ribose 1,5-phosphomutase, EC 5.4.2.2
   Ribose 1-phosphate ⇌ alpha-D-Ribose 5-phosphate  (cytosol)
   Genes: NZ_JAMGSI010000001_1_1512